A KEGG organism pathway
Organism: Glaesserella parasuis KL0318 (Prokaryotes > Bacteria > other Gammaproteobacteria > Glaesserella)
Projected from a reference pathway through KEGG orthologs, so not all of it need apply to this organism.

[Genes]
* JT17_03000: D-alanine--D-alanine ligase [K01921; EC 6.3.2.4]
* alr (JT17_06625): alanine racemase [K01775; EC 5.1.1.1]
* murF (JT17_03035): UDP-N-acetylmuramoyl-tripeptide--D-alanyl-D-alanine ligase [K01929; EC 6.3.2.10]
* mraY (JT17_03030): phospho-N-acetylmuramoyl-pentapeptide-transferase [K01000; EC 2.7.8.13]
* murG (JT17_03010): UDP-diphospho-muramoylpentapeptide beta-N-acetylglucosaminyltransferase [K02563; EC 2.4.1.227]

Name of this pathway: Vancomycin resistance - Glaesserella parasuis KL0318
KEGG pathway hpak01502
Class: Human Diseases > Drug resistance: antimicrobial

Vancomycin (VCM) is a glycopeptide antibiotic agent that inhibits the synthesis of peptidolgycan in the production of bacterial cell walls. It is active in most Gram-positive bacteria and acts by binding to the D-Ala-D-Ala C-terminus of pentapeptide, thus blocking the addition of subunits to the peptidoglycan backbone. The resistance to VCM was first described among enterococci in the late 1980s in Europe. Subsequently, vancomycin-resistant enteococci (VRE) have been observed in many countries. The genes encoding resistance are carried on plasmids that can tranfer themselves from cell to cell and on tranponsons that can jump from plamids to the chromosome. Up to now, at least six resistance operon types are characterized, namely VanA, VanB, VanC, VanD, VanE and VanG. The VanA and VanB operons are detected on plasmids or in the chromosome, whereas the rest are found in the chromosome. In addition, Streptomyces, which is non-pathogenic, non-glycopeptide-producing actinomycete, also shows high-level resistance to VCM. In Streptomyces, novel genes (vanK and vanJ) are characterized with no counterparts found in the resistance clusters of pathogenic bacteria. The expression of vancomycin resistance pathway is induced by the VanS-VanR two component system, and D-Ala-D-Lac or D-Ala-D-Ser dipsipeptides are formed in place of D-Ala-D-Ala dipeptide. Thus, VCM cannot bind to pentadepsipeptide[D-Lac] or pentadepsipeptide[D-Ser]. The D-Ala-D-Lac variation shows high levels of resistance to VCM, especially in VanA type, wheras the D-Ala-D-Ser variation shows low levels of resistance. The modified pepidoglycan can interact with cross-linking enzymes (PBPs), thus cell wall is successfully formed.
